# Biosynthesis of nucleotide sugars - Apodemus sylvaticus (European woodmouse)
KEGG pathway asyl01250
Organism: Apodemus sylvaticus (European woodmouse) (Eukaryotes > Animals > Mammals > Rodents)
Genes are placed on KEGG's reference pathway by orthology. The organism may not use every step.
Class: Pathway map

CMP-Neu5Ac/Neu5Gc biosynthesis, animals, UDP-GlcNAc => CMP-Neu5Ac => CMP-Neu5Gc (module M00955, complete in this genome)
Step 1: UDP-N-acetyl-alpha-D-glucosamine => N-Acetyl-D-mannosamine. UDP-N-acetyl-alpha-D-glucosamine + H2O <=> N-Acetyl-D-mannosamine + UDP (R00414, EC 3.2.1.183). Catalysed by bifunctional UDP-N-acetylglucosamine 2-epimerase / N-acetylmannosamine kinase: Gne (127680734).
Step 2: N-Acetyl-D-mannosamine => N-Acetyl-D-mannosamine 6-phosphate. ATP + N-Acetyl-D-mannosamine <=> ADP + N-Acetyl-D-mannosamine 6-phosphate (R02705, EC 2.7.1.60). Catalysed by bifunctional UDP-N-acetylglucosamine 2-epimerase / N-acetylmannosamine kinase: Gne.
Step 3: N-Acetyl-D-mannosamine 6-phosphate => N-Acetylneuraminate 9-phosphate. N-Acetylneuraminate 9-phosphate + Orthophosphate <=> N-Acetyl-D-mannosamine 6-phosphate + Phosphoenolpyruvate + H2O (R04435, EC 2.5.1.56, 2.5.1.57). Catalysed by sialic acid synthase: Nans (127680771).
Step 4: N-Acetylneuraminate 9-phosphate => N-Acetylneuraminate. N-Acetylneuraminate 9-phosphate + H2O <=> N-Acetylneuraminate + Orthophosphate (R01805, EC 3.1.3.29). Catalysed by N-acylneuraminate-9-phosphatase: Nanp (127686050).
Step 5: N-Acetylneuraminate <=> CMP-N-acetylneuraminate. CTP + N-Acetylneuraminate <=> Diphosphate + CMP-N-acetylneuraminate (R01117, EC 2.7.7.43). Catalysed by N-acylneuraminate/3-deoxy-D-glycero-D-galacto-nononate cytidylyltransferase: Cmas (127679389).
Step 6: CMP-N-acetylneuraminate <=> CMP-N-glycoloylneuraminate. CMP-N-acetylneuraminate + 2 Ferrocytochrome b5 + Oxygen + 2 H+ <=> CMP-N-glycoloylneuraminate + 2 Ferricytochrome b5 + H2O (R01115, EC 1.14.18.2). Catalysed by CMP-N-acetylneuraminate monooxygenase: 127664500.

UDP-GlcNAc biosynthesis, eukaryotes, Fru-6P => UDP-GlcNAc (module M00892, complete in this genome)
Step 1: D-Fructose 6-phosphate => D-Glucosamine 6-phosphate. L-Glutamine + D-Fructose 6-phosphate <=> L-Glutamate + D-Glucosamine 6-phosphate (R00768, EC 2.6.1.16). Catalysed by glutamine---fructose-6-phosphate transaminase (isomerizing): Gfpt1 (127678901), Gfpt2 (127694999).
Step 2: D-Glucosamine 6-phosphate => N-Acetyl-D-glucosamine 6-phosphate. Acetyl-CoA + D-Glucosamine 6-phosphate <=> CoA + N-Acetyl-D-glucosamine 6-phosphate (R02058, EC 2.3.1.4). Catalysed by glucosamine-phosphate N-acetyltransferase: Gnpnat1 (127691697), 127697243.
Step 3: N-Acetyl-D-glucosamine 6-phosphate <=> N-Acetyl-alpha-D-glucosamine 1-phosphate (R08193, EC 5.4.2.3). Catalysed by phosphoacetylglucosamine mutase: Pgm3 (127688757).
Step 4: N-Acetyl-alpha-D-glucosamine 1-phosphate => UDP-N-acetyl-alpha-D-glucosamine. UTP + N-Acetyl-alpha-D-glucosamine 1-phosphate <=> Diphosphate + UDP-N-acetyl-alpha-D-glucosamine (R00416, EC 2.7.7.23). Catalysed by UDP-N-acetylglucosamine/UDP-N-acetylgalactosamine diphosphorylase: Uap1l1 (127685056), Uap1 (127697281).

UDP-Glc biosynthesis, Glc => UDP-Glc (module M00549, complete in this genome)
Step 1: alpha-D-Glucose => alpha-D-Glucose 6-phosphate. ATP + alpha-D-Glucose <=> ADP + alpha-D-Glucose 6-phosphate (R01786, EC 2.7.1.1, 2.7.1.2). Catalysed by hexokinase: Hk3 (127664478), Hkdc1 (127669950), Hk1 (127670150), Hk2 (127678811); glucokinase: Gck (127696780).
Step 2: alpha-D-Glucose 6-phosphate => D-Glucose 1-phosphate. D-Glucose 1-phosphate <=> alpha-D-Glucose 6-phosphate (R00959, EC 5.4.2.2). Catalysed by phosphoglucomutase: Pgm1 (127680986); phosphoglucomutase / phosphopentomutase: Pgm2 (127696176).
Step 3: D-Glucose 1-phosphate => UDP-glucose. UTP + D-Glucose 1-phosphate <=> Diphosphate + UDP-glucose (R00289, EC 2.7.7.9). Catalysed by UTP--glucose-1-phosphate uridylyltransferase: Ugp2 (127696645).

GDP-Man biosynthesis, Man => GDP-Man (module M01015, complete in this genome)
Step 1: D-Mannose => D-Mannose 6-phosphate. ATP + D-Mannose <=> ADP + D-Mannose 6-phosphate (R01326, EC 2.7.1.1). Catalysed by hexokinase: Hk3, Hkdc1, Hk1, Hk2.
Step 2: D-Mannose 6-phosphate <=> D-Mannose 1-phosphate (R01818, EC 5.4.2.8). Catalysed by phosphomannomutase: Pmm1 (127667920), Pmm2 (127693770).
Step 3: D-Mannose 1-phosphate => GDP-mannose. GTP + D-Mannose 1-phosphate <=> Diphosphate + GDP-mannose (R00885, EC 2.7.7.13). Catalysed by mannose-1-phosphate guanylyltransferase: Gmppb (127688550), Gmppa (127692631).

UDP-Gal biosynthesis, Gal => UDP-Gal (module M00554, complete in this genome)
Step 1: alpha-D-Galactose => alpha-D-Galactose 1-phosphate. ATP + alpha-D-Galactose <=> ADP + alpha-D-Galactose 1-phosphate (R01092, EC 2.7.1.6). Catalysed by galactokinase: Galk1 (127693805).
Step 2: alpha-D-Galactose 1-phosphate => UDP-alpha-D-galactose. UDP-glucose + alpha-D-Galactose 1-phosphate <=> D-Glucose 1-phosphate + UDP-alpha-D-galactose (R00955, EC 2.7.7.12). Catalysed by UDPglucose--hexose-1-phosphate uridylyltransferase: Galt (127680683).

GDP-L-Fuc biosynthesis, GDP-Man => GDP-L-Fuc (module M01016, complete in this genome)
Step 1: GDP-mannose => GDP-4-dehydro-6-deoxy-D-mannose. GDP-mannose <=> GDP-4-dehydro-6-deoxy-D-mannose + H2O (R00888, EC 4.2.1.47). Catalysed by GDPmannose 4,6-dehydratase: Gmds (127664868).
Step 2: GDP-4-dehydro-6-deoxy-D-mannose => GDP-L-fucose. GDP-L-fucose + NADP+ <=> GDP-4-dehydro-6-deoxy-D-mannose + NADPH + H+ (R05692, EC 1.1.1.271). Catalysed by GDP-L-fucose synthase: Gfus (127667924).

UDP-Xyl/L-Ara biosynthesis, UDP-Glc => UDP-Xyl => UDP-L-Ala (module M00997, partly present)
Step 1: UDP-glucose => UDP-glucuronate. UDP-glucose + H2O + 2 NAD+ <=> UDP-glucuronate + 2 NADH + 2 H+ (R00286, EC 1.1.1.22). Catalysed by UDPglucose 6-dehydrogenase: Ugdh (127696350).
Step 2: UDP-glucuronate => UDP-D-xylose. UDP-glucuronate <=> UDP-D-xylose + CO2 (R01384, EC 4.1.1.35). Catalysed by UDP-glucuronate decarboxylase: Uxs1 (127692680).
Step 3: UDP-D-xylose <=> UDP-L-arabinose. Reaction R01473. No gene is listed for this step.

Further reactions
- dTDP-glucose => dTDP-4-oxo-6-deoxy-D-glucose. dTDP-glucose <=> dTDP-4-oxo-6-deoxy-D-glucose + H2O (R06513, EC 4.2.1.46). Catalysed by dTDP-glucose 4,6-dehydratase: Tgds (127691059).
- D-Fructose 6-phosphate <=> D-Mannose 6-phosphate. D-Mannose 6-phosphate <=> D-Fructose 6-phosphate (R00772, EC 5.3.1.8). Catalysed by mannose-6-phosphate isomerase: Mpi (127689000).
- N-Acetyl-alpha-D-galactosamine 1-phosphate => UDP-N-acetyl-D-galactosamine. UTP + N-Acetyl-alpha-D-galactosamine 1-phosphate <=> Diphosphate + UDP-N-acetyl-D-galactosamine (R10183, EC 2.7.7.83). Catalysed by UDP-N-acetylglucosamine/UDP-N-acetylgalactosamine diphosphorylase: Uap1l1, Uap1.
- D-Mannose 6-phosphate => 3-Deoxy-D-glycero-D-galacto-non-2-ulopyranosonate 9-phosphate. Phosphoenolpyruvate + D-Mannose 6-phosphate + H2O <=> 3-Deoxy-D-glycero-D-galacto-non-2-ulopyranosonate 9-phosphate + Orthophosphate (R11439, EC 2.5.1.132). Catalysed by sialic acid synthase: Nans.
- 3-Deoxy-D-glycero-D-galacto-non-2-ulopyranosonate => CMP-3-deoxy-D-glycero-D-galacto-non-2-ulopyranosonate. CTP + 3-Deoxy-D-glycero-D-galacto-non-2-ulopyranosonate <=> Diphosphate + CMP-3-deoxy-D-glycero-D-galacto-non-2-ulopyranosonate (R11441, EC 2.7.7.92). Catalysed by N-acylneuraminate/3-deoxy-D-glycero-D-galacto-nononate cytidylyltransferase: Cmas.
- myo-Inositol => D-Glucuronate. myo-Inositol + Oxygen <=> D-Glucuronate + H2O (R01184, EC 1.13.99.1). Catalysed by inositol oxygenase: Miox (127667659).
- N-Acetyl-D-glucosamine => N-Acetyl-D-glucosamine 6-phosphate. ATP + N-Acetyl-D-glucosamine <=> ADP + N-Acetyl-D-glucosamine 6-phosphate (R01201, EC 2.7.1.59). Catalysed by N-acetylglucosamine kinase: Nagk (127678849).
- UDP-glucose <=> UDP-alpha-D-galactose (R00291, EC 5.1.3.2). Catalysed by UDP-glucose 4-epimerase: Gale (127681476).
- L-Fucose 1-phosphate => GDP-L-fucose. GTP + L-Fucose 1-phosphate <=> Diphosphate + GDP-L-fucose (R01951, EC 2.7.7.30). Catalysed by fucose-1-phosphate guanylyltransferase: Fpgt (127682534).
- alpha-D-Glucose 6-phosphate <=> D-Fructose 6-phosphate (R13199, EC 5.3.1.9). Catalysed by glucose-6-phosphate isomerase: Gpi (127671031).
- D-Fructose => D-Fructose 6-phosphate. ATP + D-Fructose <=> ADP + D-Fructose 6-phosphate (R00760, EC 2.7.1.1). Catalysed by hexokinase: Hk3, Hkdc1, Hk1, Hk2.
- D-Glucosamine => D-Glucosamine 6-phosphate. ATP + D-Glucosamine <=> ADP + D-Glucosamine 6-phosphate (R01961, EC 2.7.1.1). Catalysed by hexokinase: Hk3, Hkdc1, Hk1, Hk2.
- N-Acetyl-D-galactosamine => N-Acetyl-alpha-D-galactosamine 1-phosphate. N-Acetyl-D-galactosamine + ATP <=> N-Acetyl-alpha-D-galactosamine 1-phosphate + ADP (R08967, EC 2.7.1.157). Catalysed by N-acetylgalactosamine kinase: Galk2 (127685847).

Modules complete in this genome
- UDP-Glc biosynthesis, Glc => UDP-Glc (M00549)
- UDP-Gal biosynthesis, Gal => UDP-Gal (M00554)
- UDP-GlcNAc biosynthesis, eukaryotes, Fru-6P => UDP-GlcNAc (M00892)
- CMP-Neu5Ac/Neu5Gc biosynthesis, animals, UDP-GlcNAc => CMP-Neu5Ac => CMP-Neu5Gc (M00955)
- GDP-L-Fuc biosynthesis, GDP-Man => GDP-L-Fuc (M01016)
- UDP-GlcNAc biosynthesis, GlcNAc => UDP-GlcNAc (M01003)
- GDP-Man biosynthesis, Man => GDP-Man (M01015)
- GDP-Man biosynthesis, Fru-6P => GDP-Man (M01000)
